Sulfur metabolism in an organism or community that the file does not name
Subsystem of SRR9219986.asm1 (Gibbons-Lab/2021_microbiome_course_data), a genome-scale metabolic model of an organism or community that the file does not name. It holds 4 reactions and 5 genes.
The model file names no subsystems; reactions are grouped by the subsystem or pathway that their identifiers have in BiGG, VMH, KEGG or MetaCyc, so a group may be only a fragment of its pathway.

- Adenosine 5'-phosphosulfate + Reduced thioredoxin -> AMP + 2 H+ + Sulfite + Oxidized thioredoxin in the cytosol. Adenosine 5'-phosphosulfate reductase; (EC 1.8.4.10), encoded by k141_218_17 or k141_34_6 or k141_56_9. KEGG R07176; MetaNetX MNXR95901.
- Adenosine 5'-phosphosulfate + Glutaredoxin (reduced) -> AMP + Glutaredoxin (oxidized) + 2 H+ + Sulfite in the cytosol. Adenosine 5  phosphosulfate reductase, encoded by k141_143_79.
- Reduced FMN + O2 + Pentanesulfonate -> FMN C17H19N4O9P + H2O + H+ + Pentanal + Sulfite in the cytosol. FMNH2 dependent monooxygenase  pentanesulfonate, encoded by k141_91_63. MetaNetX MNXR99493.
- Reduced FMN + O2 + Taurine -> Aminoacetaldehyde + FMN C17H19N4O9P + H2O + H+ + Sulfite in the cytosol. FMNH2 dependent monooxygenase, encoded by k141_91_63. MetaNetX MNXR99498.

Genes: k141_218_17, k141_34_6, k141_56_9, k141_143_79, k141_91_63